One subsystem of Model Exported from COBRA Toolbox (linnsandvik/Supplementary-data-Master-thesis), a genome-scale metabolic model of Bacillus subtilis subsp. subtilis str. 168: 1742 reactions and 1146 genes (part 3 of 6).

536. (R)-Acetoin racemase
   C00810 <=> C01769  (cytoplasm)

537. T00003
   C00003 + cpd16500 <=> C00080 + C00004 + C01769  (cytoplasm)

538. 2-Acetolactate carboxy-lyase
   C00080 + C00900 => C00011 + C00810  (cytoplasm)
   Genes: alsD

539. Acetoin dehydrogenase, EC 2.3.1.190
   C00003 + C00010 + C00810 => C00080 + C00004 + C00024 + C00084  (cytoplasm)
   Genes: acoA and acoB and acoC and acoL

540. serine O-acetyltransferase
   C00065 + C00024 => C00010 + C00979  (cytoplasm)
   Genes: cysE

541. myristoyl-CoA:acetylCoA C-myristoyltransferase
   C00024 + C02593 <=> C00010 + C05259  (cytoplasm)
   Genes: fadA or yhfS or mmgA

542. (S)-3-Hydroxyhexadecanoyl-CoA:NAD+ oxidoreductase
   C00003 + C05258 <=> C00080 + C00004 + C05259  (cytoplasm)
   Genes: fadN

543. L-Histidinol:NAD+ oxidoreductase
   C00003 + C00860 <=> C00080 + C00004 + C01929  (cytoplasm)
   Genes: hisD

544. 2,3-Dihydroxy-3-methylbutanoate:NADP+ oxidoreductase (isomerizing)
   C00080 + C00005 + C00900 => C00006 + C04039  (cytoplasm)
   Genes: ilvC

545. (R)-2,3-Dihydroxy-3-methylbutanoate:NADP+ oxidoreductase
   C00006 + C04039 <=> C00080 + C00005 + C04181  (cytoplasm)
   Genes: ilvC

546. UDP-N-acetylmuramate:NADP+ oxidoreductase
   C00080 + C00005 + C04631 => C00006 + C01050  (cytoplasm)
   Genes: murB

547. NADPH:protein-disulfide oxidoreductase
   C00006 + C02315 <=> C00080 + C00005 + C02582  (cytoplasm)

548. S-Adenosyl-L-methionine:uroporphyrin-III C-methyltransferase
   2 C00019 + C01051 <=> 2 C00080 + 2 C00021 + C02463  (cytoplasm)
   Genes: nasF or sumT

549. 4-O-succinyl-L-homoserine:L-cysteine S-(3-amino-3-carboxypropyl)transferase
   C00080 + C00042 + C02291 <=> C00097 + C01118  (cytoplasm)
   Genes: metI

550. L-Cysteine:tRNA(Cys) ligase (AMP-forming)
   C00002 + C00097 + C01639 => C00013 + C00020 + C03125  (cytoplasm)
   Genes: cysS

551. anteisopentadecanoyl-phosphatidate cytidylyltransferase, EC 2.7.7.41
   C00063 + cpd15681 <=> C00013 + cpd15687  (cytoplasm)
   Genes: cdsA

552. anteisopentadecanoyl-CDPdiacylglycerol-serine O-phosphatidyltransferase, EC 2.7.8.8
   C00065 + cpd15687 => C00080 + C00055 + cpd15693  (cytoplasm)
   Genes: pssA

553. N-[(R)-4'-Phosphopantothenoyl]-L-cysteine carboxy-lyase
   C00080 + C04352 => C00011 + C01134  (cytoplasm)
   Genes: coaBC

554. 3-Hydroxyphenylacetate,NADH:oxygen oxidoreductase (3-hydroxylating)
   C00080 + C00007 + C00004 + C05593 => C00001 + C00003 + C01161  (cytoplasm)
   Genes: yoaI

555. 2-Methylcitrate oxaloacetate-lyase
   C00001 + C00036 + C00100 => C00080 + C00010 + C02225  (cytoplasm)
   Genes: mmgD

556. 2-Hydroxybutane-1,2,3-tricarboxylate hydro-lyase
   C02225 <=> C00001 + C04225  (cytoplasm)
   Genes: mmgE

557. O-Succinyl-L-homoserine succinate-lyase (adding cysteine)
   C00001 + C01118 => C00080 + C00014 + C00042 + C00109  (cytoplasm)
   Genes: metI

558. rxn00734
   C00009 + 2 C00080 + 0.5 C00007 + C00109 => C00001 + C00011 + C02876  (cytoplasm)

559. L-Cystathionine Lysteine-lyase (deaminating)
   C00001 + C02291 => C00014 + C00097 + C00109  (cytoplasm)
   Genes: mccB

560. L-cysteine:[ThiI] sulfurtransferase
   C00097 + C15811 => C00041 + C15812  (cytoplasm)
   Genes: iscSA or nifS or iscSB

561. L-Alanine racemase
   C00041 <=> C00133  (cytoplasm)
   Genes: (alrA and alrB) or alrA

562. D-Alanine:2-oxoglutarate aminotransferase
   C00026 + C00133 => C00022 + C00217  (cytoplasm)
   Genes: dat

563. D-glutamate transport in via proton symport
   C00080 [extracellular] + C00217 [extracellular] <=> C00080 [cytoplasm] + C00217 [cytoplasm]

564. Nicotinate-nucleotide:pyrophosphate phosphoribosyltransferase
   2 C00080 + C00119 + C03722 => C00013 + C00011 + C01185  (cytoplasm)
   Genes: nadC

565. ATP:nicotinamide-nucleotide adenylyltransferase
   C00002 + C01185 => C00013 + C00857  (cytoplasm)
   Genes: nadD

566. isohexadecanoyl-phosphatidate cytidylyltransferase, EC 2.7.7.41
   C00063 + cpd15682 <=> C00013 + cpd15688  (cytoplasm)
   Genes: cdsA

567. isohexadecanoyl-CDPdiacylglycerol-serine O-phosphatidyltransferase, EC 2.7.8.8
   C00065 + cpd15688 => C00080 + C00055 + cpd15694  (cytoplasm)
   Genes: pssA

568. Phosphoenolpyruvate:3-phosphoshikimate
   C00074 + C03175 <=> C00009 + C00080 + C01269  (cytoplasm)
   Genes: aroA

569. 5-O-(1-Carboxyvinyl)-3-phosphoshikimate phosphate-lyase
   C01269 => C00009 + C00080 + C00251  (cytoplasm)
   Genes: aroF

570. Chorismate pyruvate-lyase (amino-accepting)
   C00064 + C00251 => C00080 + C00022 + C00025 + C00108  (cytoplasm)
   Genes: pabA and trpE

571. rxn02527
   C00080 + C00004 + C01412 <=> C00003 + C06142  (cytoplasm)
   Genes: bdhK and bdhJ

572. (S)-Malate:NADP+ oxidoreductase(oxaloacetate-decarboxylating)
   C00003 + C00149 => C00011 + C00022 + C00004  (cytoplasm)
   Genes: mleA or maeC or maeA

573. NADH:protein-disulfide oxidoreductase
   C00003 + C02315 <=> C00080 + C00004 + C02582  (cytoplasm)

574. L-2-amino-3-oxobutanoate decarboxylation (spontaneous)
   C00080 + C03508 => C00011 + C01888  (cytoplasm)

575. gamma-Glutamyl-beta-aminopropiononitrile amidohydrolase
   C00080 + C00025 + C02512 => C00001 + C00011 + C06114  (cytoplasm)
   Genes: ggt

576. sn-Glycero-3-phosphocholine glycerophosphohydrolase
   C00001 + C00670 <=> C00093 + C00114  (cytoplasm)
   Genes: yhdW or glpQA or glpQ

577. ATP:choline phosphotransferase
   C00002 + C00114 => C00008 + C00588  (cytoplasm)

578. Phosphoryl Choline transport in via proton symport
   C00080 [extracellular] + C00588 [extracellular] <=> C00080 [cytoplasm] + C00588 [cytoplasm]

579. O-Succinylbenzoate:CoA ligase (AMP-forming)
   C00080 + C00002 + C00010 + C02730 => C00013 + C00020 + C03160  (cytoplasm)
   Genes: menE

580. rxn05024
   C00080 + C03160 => C00001 + C15547  (cytoplasm)
   Genes: menB

581. rxn05023
   C00001 + C15547 => C00080 + C00010 + C03657  (cytoplasm)
   Genes: yugF or menH

582. DHNAOT7
   C00003 + C04216 + C03657 => C00013 + C00011 + C00004 + C05818  (cytoplasm)
   Genes: menA

583. AMMQT7
   C00005 + C00019 + C05818 => C00006 + C00021 + C00828  (cytoplasm)
   Genes: menG

584. L-glutamate-semialdehyde: NADP+
   C00080 + C00005 + C02987 <=> C00006 + C03741 + C01641  (cytoplasm)
   Genes: hemA

585. 2,3,4,5-Tetrahydrodipicolinate:NADP+ oxidoreductase
   C00006 + C03972 <=> C00080 + C00005 + C03340  (cytoplasm)
   Genes: dapB

586. Imidazole acetaldehyde:NAD+ oxidoreductase
   C00001 + C00003 + C05130 <=> 2 C00080 + C00004 + C02835  (cytoplasm)
   Genes: vdhT or ywdH or aldX or aldY or dhaS

587. 3-Isopropylmalate:NAD+ oxidoreductase
   C00003 + C04411 <=> C00080 + C00004 + C04236  (cytoplasm)
   Genes: leuB

588. Butyryl-[acyl-carrier protein]:malonyl-CoA
   C00080 + C00004 + C04246 => C00003 + C05745  (cytoplasm)
   Genes: fabI or yrpB

589. butyryl-[acyl-carrier protein]:malonyl-[acyl-carrier-protein]
   C00080 + C01209 + C05745 => C00011 + C00229 + C05746  (cytoplasm)
   Genes: (fabHA and fabF) or (fabHB and fabF)

590. (3R)-3-Hydroxyhexanoyl-[acyl-carrier-protein]:NADP+ oxidoreductase
   C00006 + C05747 <=> C00080 + C00005 + C05746  (cytoplasm)
   Genes: fabG or efpI or ytkK

591. Butyryl-[acyl-carrier protein]:malonyl-CoA
   C00080 + C00005 + C04246 => C00006 + C05745  (cytoplasm)
   Genes: fabL

592. (3R)-3-Hydroxydecanoyl-[acyl-carrier-protein]:NADP+ oxidoreductase
   C00006 + C04619 <=> C00080 + C00005 + C05753  (cytoplasm)
   Genes: fabG or efpI or ytkK

593. L-1-Pyrroline-3-hydroxy-5-carboxylate:NAD+ oxidoreductase
   2 C00001 + C00003 + C04281 <=> C00080 + C00004 + C05947  (cytoplasm)
   Genes: rocA or putC

594. L-erythro-4-Hydroxyglutamate:NAD+ oxidoreductase
   2 C00080 + C00004 + C05947 <=> C00001 + C00003 + C05938  (cytoplasm)
   Genes: rocA or putC

595. ADPribose ribophosphohydrolase
   C00001 + C00301 => C00020 + C00117  (cytoplasm)
   Genes: nudF

596. D-Ribose 1,5-phosphomutase
   C00620 <=> C00117  (cytoplasm)
   Genes: deoB

597. 5-Phosphoribosylamine:pyrophosphate phosphoribosyltransferase
   C00001 + C00064 + C00119 => C00013 + C00025 + C03090  (cytoplasm)
   Genes: purF

598. 5-Phospho-D-ribosylamine:glycine ligase (ADP-forming)
   C00002 + C00037 + C03090 => C00009 + C00080 + C00008 + C03838  (cytoplasm)
   Genes: purD

599. (3R)-3-Hydroxyoctanoyl-[acyl-carrier-protein]:NADP+ oxidoreductase
   C00006 + C04620 <=> C00080 + C00005 + C05750  (cytoplasm)
   Genes: fabG or efpI or ytkK

600. (3R)-3-Hydroxypalmitoyl-[acyl-carrier-protein]:NADP+ oxidoreductase
   C00006 + C04633 <=> C00080 + C00005 + C05762  (cytoplasm)
   Genes: fabG or efpI or ytkK

601. (3R)-3-Hydroxytetradecanoyl-[acyl-carrier-protein]:NADP+
   C00006 + C04688 <=> C00080 + C00005 + C05759  (cytoplasm)
   Genes: fabG or efpI or ytkK

602. Dodecanoyl-[acyl-carrier protein]:malonyl-CoA
   C00080 + C00004 + C05758 => C00003 + C05223  (cytoplasm)
   Genes: fabI or yrpB

603. dodecanoyl-[acyl-carrier-protein]:malonyl-[acyl-carrier-protein]
   C00080 + C01209 + C05223 => C00011 + C00229 + C05759  (cytoplasm)
   Genes: (fabHA and fabF) or (fabHB and fabF)

604. 2-methylbutanoyl-CoA:[acyl-carrier-protein] transferase, EC 2.3.1.0
   C00229 + C15980 <=> C00010 + cpd11495  (cytoplasm)
   Genes: fabD

605. 4-methyl-3-oxo-hexanoyl-ACP:malonyl-[acyl-carrier-protein] C-acyltransferase (decarboxylating), EC 2.3.1.0
   C00080 + C01209 + cpd11495 => C00011 + C00229 + cpd11496  (cytoplasm)
   Genes: (fabHA and fabF) or (fabHB and fabF)

606. 4-methyl-3-oxo-hexanoyl-ACP:NADP+ oxidoreductase, EC 1.1.1.0
   C00080 + C00005 + cpd11496 <=> C00006 + cpd11497  (cytoplasm)
   Genes: fabG or efpI or ytkK

607. 4-methyl-3-hydroxy-hexanoyl-ACP hydro-lyase, EC 4.2.1.0
   cpd11497 <=> C00001 + cpd11498  (cytoplasm)
   Genes: fabZ

608. 4-methyl-trans-hex-2-enoyl-ACP:NADP+ oxidoreductase (A-specific), EC 1.3.1.0
   C00080 + C00005 + cpd11498 => C00006 + cpd11499  (cytoplasm)
   Genes: fabL

609. 4-methyl-hexanoyl-ACP:malonyl-[acyl-carrier-protein] C-acyltransferase (decarboxylating), EC 2.3.1.0
   C00080 + C01209 + cpd11499 => C00011 + C00229 + cpd11500  (cytoplasm)
   Genes: (fabHA and fabF) or (fabHB and fabF)

610. 6-methyl-3-oxo-octanoyl-ACP:NADP+ oxidoreductase, EC 1.1.1.0
   C00080 + C00005 + cpd11500 <=> C00006 + cpd11501  (cytoplasm)
   Genes: fabG or efpI or ytkK

611. 6-methyl-3-hydroxy-octanoyl-ACP hydro-lyase, EC 4.2.1.0
   cpd11501 <=> C00001 + cpd11502  (cytoplasm)
   Genes: fabZ

612. 6-methyl-trans-oct-2-enoyl-ACP:NADP+ oxidoreductase (A-specific), EC 1.3.1.0
   C00080 + C00005 + cpd11502 => C00006 + cpd11503  (cytoplasm)
   Genes: fabL

613. 6-methyl-octanoyl-ACP:malonyl-[acyl-carrier-protein] C-acyltransferase (decarboxylating), EC 2.3.1.0
   C00080 + C01209 + cpd11503 => C00011 + C00229 + cpd11504  (cytoplasm)
   Genes: (fabHA and fabF) or (fabHB and fabF)

614. 8-methyl-3-oxo-decanoyl-ACP:NADP+ oxidoreductase, EC 1.1.1.0
   C00080 + C00005 + cpd11504 <=> C00006 + cpd11505  (cytoplasm)
   Genes: fabG or efpI or ytkK

615. 8-methyl-3-hydroxy-decanoyl-ACP hydro-lyase, EC 4.2.1.0
   cpd11505 <=> C00001 + cpd11506  (cytoplasm)
   Genes: fabZ

616. 8-methyl-trans-dec-2-enoyl-ACP:NADP+ oxidoreductase (A-specific), EC 1.3.1.0
   C00080 + C00005 + cpd11506 => C00006 + cpd11507  (cytoplasm)
   Genes: fabL

617. 8-methyl-decanoyl-ACP:malonyl-[acyl-carrier-protein] C-acyltransferase (decarboxylating), EC 2.3.1.0
   C00080 + C01209 + cpd11507 => C00011 + C00229 + cpd11508  (cytoplasm)
   Genes: (fabHA and fabF) or (fabHB and fabF)

618. 10-methyl-3-oxo-dodecanoyl-ACP:NADP+ oxidoreductase, EC 1.1.1.0
   C00080 + C00005 + cpd11508 <=> C00006 + cpd11509  (cytoplasm)
   Genes: fabG or efpI or ytkK

619. 10-methyl-3-hydroxy-dodecanoyl-ACP hydro-lyase, EC 4.2.1.0
   cpd11509 <=> C00001 + cpd11510  (cytoplasm)
   Genes: fabZ

620. 10-methyl-trans-dodec-2-enoyl-ACP:NADP+ oxidoreductase (A-specific), EC 1.3.1.0
   C00080 + C00005 + cpd11510 => C00006 + cpd11511  (cytoplasm)
   Genes: fabL

621. 10-methyl-dodecanoyl-ACP:malonyl-[acyl-carrier-protein] C-acyltransferase (decarboxylating), EC 2.3.1.0
   C00080 + C01209 + cpd11511 => C00011 + C00229 + cpd11512  (cytoplasm)
   Genes: (fabHA and fabF) or (fabHB and fabF)

622. 12-methyl-3-oxo-tetra-decanoyl-ACP:NADP+ oxidoreductase, EC 1.1.1.0
   C00080 + C00005 + cpd11512 <=> C00006 + cpd11513  (cytoplasm)
   Genes: fabG or efpI or ytkK

623. 12-methyl-3-hydroxy-tetra-decanoyl-ACP hydro-lyase, EC 4.2.1.0
   cpd11513 <=> C00001 + cpd11514  (cytoplasm)
   Genes: fabZ

624. 12-methyl-trans-tetra-dec-2-enoyl-ACP:NADP+ oxidoreductase (A-specific), EC 1.3.1.0
   C00080 + C00005 + cpd11514 => C00006 + cpd11515  (cytoplasm)
   Genes: fabL

625. 12-methyl-tetra-decanoyl-ACP:malonyl-[acyl-carrier-protein] C-acyltransferase (decarboxylating), EC 2.3.1.0
   C00080 + C01209 + cpd11515 => C00011 + C00229 + cpd11516  (cytoplasm)
   Genes: (fabHA and fabF) or (fabHB and fabF)

626. 14-methyl-3-oxo-hexa-decanoyl-ACP:NADP+ oxidoreductase, EC 1.1.1.0
   C00080 + C00005 + cpd11516 <=> C00006 + cpd11517  (cytoplasm)
   Genes: fabG or efpI or ytkK

627. 14-methyl-3-hydroxy-hexa-decanoyl-ACP hydro-lyase, EC 4.2.1.0
   cpd11517 <=> C00001 + cpd11518  (cytoplasm)
   Genes: fabZ

628. 14-methyl-trans-hexa-dec-2-enoyl-ACP:NADP+ oxidoreductase (A-specific), EC 1.3.1.0
   C00080 + C00005 + cpd11518 => C00006 + cpd11519  (cytoplasm)
   Genes: fabL

629. 14-methyl-hexa-decanoyl-ACP:[acyl-carrier-protein] transferase, EC 2.3.1.0
   C00010 + cpd11519 <=> C00229 + cpd11434  (cytoplasm)
   Genes: fabD

630. 3-methylbutanoyl-CoA:[acyl-carrier-protein] transferase, EC 2.3.1.0
   C00229 + C02939 <=> C00010 + cpd11520  (cytoplasm)
   Genes: fabD

631. 3-methylbutanoyl-ACP:malonyl-[acyl-carrier-protein] C-acyltransferase (decarboxylating), EC 2.3.1.0
   C00080 + C01209 + cpd11520 => C00011 + C00229 + cpd11521  (cytoplasm)
   Genes: (fabHA and fabF) or (fabHB and fabF)

632. 5-methyl-3-oxo-hexanoyl-ACP:NADP+ oxidoreductase, EC 1.1.1.0
   C00080 + C00005 + cpd11521 <=> C00006 + cpd11522  (cytoplasm)
   Genes: fabG or efpI or ytkK

633. 5-methyl-3-hydroxy-hexanoyl-ACP hydro-lyase, EC 4.2.1.0
   cpd11522 <=> C00001 + cpd11523  (cytoplasm)
   Genes: fabZ

634. 5-methyl-trans-hex-2-enoyl-ACP:NADP+ oxidoreductase (A-specific), EC 1.3.1.0
   C00080 + C00005 + cpd11523 => C00006 + cpd11524  (cytoplasm)
   Genes: fabL

635. 5-methyl-hexanoyl-ACP:malonyl-[acyl-carrier-protein] C-acyltransferase (decarboxylating), EC 2.3.1.0
   C00080 + C01209 + cpd11524 => C00011 + C00229 + cpd11525  (cytoplasm)
   Genes: (fabHA and fabF) or (fabHB and fabF)

636. 7-methyl-3-oxo-octanoyl-ACP:NADP+ oxidoreductase, EC 1.1.1.0
   C00080 + C00005 + cpd11525 <=> C00006 + cpd11526  (cytoplasm)
   Genes: fabG or efpI or ytkK

637. 7-methyl-3-hydroxy-octanoyl-ACP hydro-lyase, EC 4.2.1.0
   cpd11526 <=> C00001 + cpd11527  (cytoplasm)
   Genes: fabZ

638. 7-methyl-trans-oct-2-enoyl-ACP:NADP+ oxidoreductase (A-specific), EC 1.3.1.0
   C00080 + C00005 + cpd11527 => C00006 + cpd11528  (cytoplasm)
   Genes: fabL

639. 7-methyl-octanoyl-ACP:malonyl-[acyl-carrier-protein] C-acyltransferase (decarboxylating), EC 2.3.1.0
   C00080 + C01209 + cpd11528 => C00011 + C00229 + cpd11529  (cytoplasm)
   Genes: (fabHA and fabF) or (fabHB and fabF)

640. 9-methyl-3-oxo-decanoyl-ACP:NADP+ oxidoreductase, EC 1.1.1.0
   C00080 + C00005 + cpd11529 <=> C00006 + cpd11530  (cytoplasm)
   Genes: fabG or efpI or ytkK

641. 9-methyl-3-hydroxy-decanoyl-ACP hydro-lyase, EC 4.2.1.0
   cpd11530 <=> C00001 + cpd11531  (cytoplasm)
   Genes: fabZ

642. 9-methyl-trans-dec-2-enoyl-ACP:NADP+ oxidoreductase (A-specific), EC 1.3.1.0
   C00080 + C00005 + cpd11531 => C00006 + cpd11532  (cytoplasm)
   Genes: fabL

643. 9-methyl-decanoyl-ACP:malonyl-[acyl-carrier-protein] C-acyltransferase (decarboxylating), EC 2.3.1.0
   C00080 + C01209 + cpd11532 => C00011 + C00229 + cpd11533  (cytoplasm)
   Genes: (fabHA and fabF) or (fabHB and fabF)

644. 11-methyl-3-oxo-dodecanoyl-ACP:NADP+ oxidoreductase, EC 1.1.1.0
   C00080 + C00005 + cpd11533 <=> C00006 + cpd11534  (cytoplasm)
   Genes: fabG or efpI or ytkK

645. 11-methyl-3-hydroxy-dodecanoyl-ACP hydro-lyase, EC 4.2.1.0
   cpd11534 <=> C00001 + cpd11535  (cytoplasm)
   Genes: fabZ

646. 11-methyl-trans-dodec-2-enoyl-ACP:NADP+ oxidoreductase (A-specific), EC 1.3.1.0
   C00080 + C00005 + cpd11535 => C00006 + cpd11536  (cytoplasm)
   Genes: fabL

647. 11-methyl-dodecanoyl-ACP:malonyl-[acyl-carrier-protein] C-acyltransferase (decarboxylating), EC 2.3.1.0
   C00080 + C01209 + cpd11536 => C00011 + C00229 + cpd11537  (cytoplasm)
   Genes: (fabHA and fabF) or (fabHB and fabF)

648. 13-methyl-3-oxo-tetra-decanoyl-ACP:NADP+ oxidoreductase, EC 1.1.1.0
   C00080 + C00005 + cpd11537 <=> C00006 + cpd11538  (cytoplasm)
   Genes: fabG or efpI or ytkK

649. 13-methyl-3-hydroxy-tetra-decanoyl-ACP hydro-lyase, EC 4.2.1.0
   cpd11538 <=> C00001 + cpd11539  (cytoplasm)
   Genes: fabZ

650. 13-methyl-trans-tetra-dec-2-enoyl-ACP:NADP+ oxidoreductase (A-specific), EC 1.3.1.0
   C00080 + C00005 + cpd11539 => C00006 + cpd11540  (cytoplasm)
   Genes: fabL

651. 13-methyl-tetra-decanoyl-ACP:malonyl-[acyl-carrier-protein] C-acyltransferase (decarboxylating), EC 2.3.1.0
   C00080 + C01209 + cpd11540 => C00011 + C00229 + cpd11541  (cytoplasm)
   Genes: (fabHA and fabF) or (fabHB and fabF)

652. 15-methyl-3-oxo-hexa-decanoyl-ACP:NADP+ oxidoreductase, EC 1.1.1.0
   C00080 + C00005 + cpd11541 <=> C00006 + cpd11542  (cytoplasm)
   Genes: fabG or efpI or ytkK

653. 15-methyl-3-hydroxy-hexa-decanoyl-ACP hydro-lyase, EC 4.2.1.0
   cpd11542 <=> C00001 + cpd11543  (cytoplasm)
   Genes: fabZ

654. 15-methyl-trans-hexa-dec-2-enoyl-ACP:NADP+ oxidoreductase (A-specific), EC 1.3.1.0
   C00080 + C00005 + cpd11543 => C00006 + cpd11544  (cytoplasm)
   Genes: fabL

655. 15-methyl-hexa-decanoyl-ACP:[acyl-carrier-protein] transferase, EC 2.3.1.0
   C00010 + cpd11544 <=> C00229 + cpd11432  (cytoplasm)
   Genes: fabD

656. 2-methylpropionyl-CoA:[acyl-carrier-protein] transferase, EC 2.3.1.0
   C00630 + C00229 <=> C00010 + cpd11545  (cytoplasm)
   Genes: fabD

657. 2-methylpropionyl-ACP:malonyl-[acyl-carrier-protein] C-acyltransferase (decarboxylating), EC 2.3.1.0
   C00080 + C01209 + cpd11545 => C00011 + C00229 + cpd11546  (cytoplasm)
   Genes: (fabHA and fabF) or (fabHB and fabF)

658. 4-methyl-3-oxo-pentanoyl-ACP:NADP+ oxidoreductase, EC 1.1.1.0
   C00080 + C00005 + cpd11546 <=> C00006 + cpd11547  (cytoplasm)
   Genes: fabG or efpI or ytkK

659. 4-methyl-3-hydroxy-pentanoyl-ACP hydro-lyase, EC 4.2.1.0
   cpd11547 <=> C00001 + cpd11548  (cytoplasm)
   Genes: fabZ

660. 4-methyl-trans-pent-2-enoyl-ACP:NADP+ oxidoreductase (A-specific), EC 1.3.1.0
   C00080 + C00005 + cpd11548 => C00006 + cpd11549  (cytoplasm)
   Genes: fabL

661. 4-methyl-pentanoyl-ACP:malonyl-[acyl-carrier-protein] C-acyltransferase (decarboxylating), EC 2.3.1.0
   C00080 + C01209 + cpd11549 => C00011 + C00229 + cpd11550  (cytoplasm)
   Genes: (fabHA and fabF) or (fabHB and fabF)

662. 6-methyl-3-oxo-heptanoyl-ACP:NADP+ oxidoreductase, EC 1.1.1.0
   C00080 + C00005 + cpd11550 <=> C00006 + cpd11551  (cytoplasm)
   Genes: fabG or efpI or ytkK

663. 6-methyl-3-hydroxy-heptanoyl-ACP hydro-lyase, EC 4.2.1.0
   cpd11551 <=> C00001 + cpd11552  (cytoplasm)
   Genes: fabZ

664. 6-methyl-trans-hept-2-enoyl-ACP:NADP+ oxidoreductase (A-specific), EC 1.3.1.0
   C00080 + C00005 + cpd11552 => C00006 + cpd11553  (cytoplasm)
   Genes: fabL

665. 6-methyl-heptanoyl-ACP:malonyl-[acyl-carrier-protein] C-acyltransferase (decarboxylating), EC 2.3.1.0
   C00080 + C01209 + cpd11553 => C00011 + C00229 + cpd11554  (cytoplasm)
   Genes: (fabHA and fabF) or (fabHB and fabF)

666. 8-methyl-3-oxo-nonanoyl-ACP:NADP+ oxidoreductase, EC 1.1.1.0
   C00080 + C00005 + cpd11554 <=> C00006 + cpd11555  (cytoplasm)
   Genes: fabG or efpI or ytkK

667. 8-methyl-3-hydroxy-nonanoyl-ACP hydro-lyase, EC 4.2.1.0
   cpd11555 <=> C00001 + cpd11556  (cytoplasm)
   Genes: fabZ

668. 8-methyl-trans-non-2-enoyl-ACP:NADP+ oxidoreductase (A-specific), EC 1.3.1.0
   C00080 + C00005 + cpd11556 => C00006 + cpd11557  (cytoplasm)
   Genes: fabL

669. 8-methyl-nonanoyl-ACP:malonyl-[acyl-carrier-protein] C-acyltransferase (decarboxylating), EC 2.3.1.0
   C00080 + C01209 + cpd11557 => C00011 + C00229 + cpd11558  (cytoplasm)
   Genes: (fabHA and fabF) or (fabHB and fabF)

670. 10-methyl-3-oxo-undecanoyl-ACP:NADP+ oxidoreductase, EC 1.1.1.0
   C00080 + C00005 + cpd11558 <=> C00006 + cpd11559  (cytoplasm)
   Genes: fabG or efpI or ytkK

671. 10-methyl-3-hydroxy-undecanoyl-ACP hydro-lyase, EC 4.2.1.0
   cpd11559 <=> C00001 + cpd11560  (cytoplasm)
   Genes: fabZ

672. 10-methyl-trans-undec-2-enoyl-ACP:NADP+ oxidoreductase (A-specific), EC 1.3.1.0
   C00080 + C00005 + cpd11560 => C00006 + cpd11561  (cytoplasm)
   Genes: fabL

673. 10-methyl-undecanoyl-ACP:malonyl-[acyl-carrier-protein] C-acyltransferase (decarboxylating), EC 2.3.1.0
   C00080 + C01209 + cpd11561 => C00011 + C00229 + cpd11562  (cytoplasm)
   Genes: (fabHA and fabF) or (fabHB and fabF)

674. 12-methyl-3-oxo-tridecanoyl-ACP:NADP+ oxidoreductase, EC 1.1.1.0
   C00080 + C00005 + cpd11562 <=> C00006 + cpd11563  (cytoplasm)
   Genes: fabG or efpI or ytkK

675. 12-methyl-3-hydroxy-tridecanoyl-ACP hydro-lyase, EC 4.2.1.0
   cpd11563 <=> C00001 + cpd11564  (cytoplasm)
   Genes: fabZ

676. 12-methyl-trans-tridec-2-enoyl-ACP:NADP+ oxidoreductase (A-specific), EC 1.3.1.0
   C00080 + C00005 + cpd11564 => C00006 + cpd11565  (cytoplasm)
   Genes: fabL

677. 12-methyl-tridecanoyl-ACP:malonyl-[acyl-carrier-protein] C-acyltransferase (decarboxylating), EC 2.3.1.0
   C00080 + C01209 + cpd11565 => C00011 + C00229 + cpd11566  (cytoplasm)
   Genes: (fabHA and fabF) or (fabHB and fabF)

678. 14-methyl-3-oxo-pentadecanoyl-ACP:NADP+ oxidoreductase, EC 1.1.1.0
   C00080 + C00005 + cpd11566 <=> C00006 + cpd11567  (cytoplasm)
   Genes: fabG or efpI or ytkK

679. 14-methyl-3-hydroxy-pentadecanoyl-ACP hydro-lyase, EC 4.2.1.0
   cpd11567 <=> C00001 + cpd11568  (cytoplasm)
   Genes: fabZ

680. 14-methyl-trans-pentadec-2-enoyl-ACP:NADP+ oxidoreductase (A-specific), EC 1.3.1.0
   C00080 + C00005 + cpd11568 => C00006 + cpd11569  (cytoplasm)
   Genes: fabL

681. 14-methyl-pentadecanoyl-ACP:[acyl-carrier-protein] transferase, EC 2.3.1.0
   C00010 + cpd11569 <=> C00229 + cpd11441  (cytoplasm)
   Genes: fabD

682. 12-methyl-tetra-decanoyl-ACP:[acyl-carrier-protein] transferase, EC 2.3.1.0
   C00010 + cpd11515 <=> C00229 + cpd11439  (cytoplasm)
   Genes: fabD

683. 13-methyl-tetra-decanoyl-ACP:[acyl-carrier-protein] transferase, EC 2.3.1.0
   C00010 + cpd11540 <=> C00229 + cpd11437  (cytoplasm)
   Genes: fabD

684. 12-methyl-tridecanoyl-ACP:[acyl-carrier-protein] transferase, EC 2.3.1.0
   C00010 + cpd11565 <=> C00229 + cpd11435  (cytoplasm)
   Genes: fabD

685. tetradecanoyl-ACP:[acyl-carrier-protein] transferase
   C00010 + C05761 <=> C00229 + C02593  (cytoplasm)
   Genes: fabD

686. stearyl-ACP:[acyl-carrier-protein] transferase, EC 2.3.1.3
   C00010 + cpd11573 <=> C00229 + C00412  (cytoplasm)
   Genes: fabD

687. stearoyl-glycerol-3-phosphate O-acyltransferase, EC 2.3.1.15
   C00093 + C00412 => C00010 + cpd15329  (cytoplasm)
   Genes: plsX and plsY

688. stearoyl-1-acylglycerol-3-phosphate O-acyltransferase, EC 2.3.1.51
   C00412 + cpd15329 => C00010 + cpd15526  (cytoplasm)
   Genes: plsC

689. Phosphatidate phosphatase (n-C18:0), EC 3.1.3.4
   C00001 + cpd15526 => C00009 + C00080 + cpd15311  (cytoplasm)
   Genes: unpK

690. diacylglycerol kinase (n-C18:0), EC 2.7.1.107
   C00002 + cpd15311 => C00008 + cpd15526  (cytoplasm)
   Genes: unpK

691. stearoyl-UDP-glucosyltransferase (monoglucosyl)
   C00029 + cpd15311 <=> C00015 + cpd15739  (cytoplasm)
   Genes: ykoN

692. stearoyl-UDP-glucosyltransferase (diglucosyl)
   C00029 + cpd15739 <=> C00015 + cpd15730  (cytoplasm)
   Genes: ugtP

693. stearoyl-UDP-glucosyltransferase (triglucosyl)
   C00029 + cpd15730 <=> C00015 + cpd15709  (cytoplasm)

694. Poly(glycerol-phosphate) alpha-glucosyltransferase, EC 2.4.1.52
   45 C00029 + cpd15661 <=> 45 C00015 + cpd15662  (cytoplasm)
   Genes: tagE

695. Teichoic acid (glucose substituted) export, EC 3.6.3.40
   cpd15662 + cpd15666 <=> C00348 + cpd15669  (cytoplasm)
   Genes: tagH and tagG

696. UDP-N-acetylglucosamine:undecaprenylphosphate N-acetylglucosamine -1-phosphate transferase, EC 2.7.8.33
   C00043 + C00348 <=> C00105 + C01289  (cytoplasm)
   Genes: tagO

697. UMP transport in via proton symport
   C00080 [extracellular] + C00105 [extracellular] <=> C00080 [cytoplasm] + C00105 [cytoplasm]

698. Dodecanoyl-[acyl-carrier protein]: malonyl-CoA
   C00080 + C00005 + C05758 => C00006 + C05223  (cytoplasm)
   Genes: fabL

699. (3R)-3-Hydroxydodecanoyl-[acyl-carrier-protein]:NADP+ oxidoreductase
   C00006 + C05757 <=> C00080 + C00005 + C05756  (cytoplasm)
   Genes: fabG or efpI or ytkK

700. (S)-3-Hydroxydodecanoyl-CoA:NAD+ oxidoreductase
   C00003 + C05262 <=> C00080 + C00004 + C05263  (cytoplasm)
   Genes: fadN

701. Decanoyl-CoA:acetyl-CoA C-acyltransferase
   C00024 + C05274 <=> C00010 + C05263  (cytoplasm)
   Genes: fadA or yhfS or mmgA

702. 3-methylbutanoyl-CoA:enzyme N6-(dihydrolipoyl)lysine
   C15973 + C02939 <=> C00010 + C15975  (cytoplasm)
   Genes: bkdB

703. Acetyl-CoA:L-2,3,4,5-tetrahydrodipicolinate N2-acetyltransferase
   C00001 + C00024 + C03972 <=> C00010 + C05539  (cytoplasm)
   Genes: dapH

704. Hexanoyl-CoA:acetyl-CoA C-acyltransferase
   C00024 + C05270 <=> C00010 + C05267  (cytoplasm)
   Genes: fadA or yhfS or mmgA

705. (S)-Hydroxyoctanoyl-CoA:NAD+ oxidoreductase
   C00003 + C05266 <=> C00080 + C00004 + C05267  (cytoplasm)
   Genes: fadN

706. Hexanoyl-[acyl-carrier protein]:malonyl-CoA
   C00080 + C00004 + C05748 => C00003 + C05749  (cytoplasm)
   Genes: fabI or yrpB

707. hexanoyl-[acyl-carrier protein]:malonyl-[acyl-carrier-protein]
   C00080 + C01209 + C05749 => C00011 + C00229 + C05750  (cytoplasm)
   Genes: (fabHA and fabF) or (fabHB and fabF)

708. (R)-Malate:NAD+ oxidoreductase (decarboxylating)
   C00003 + C00497 => C00011 + C00022 + C00004  (cytoplasm)
   Genes: ycsA

709. Octanoyl-[acyl-carrier protein]:malonyl-CoA
   C00080 + C00004 + C05751 => C00003 + C05752  (cytoplasm)
   Genes: fabI or yrpB

710. glycine synthase
   C00003 + C00037 + C00101 => C00011 + C00014 + C00004 + C00143  (cytoplasm)
   Genes: gcvPB and gcvPA and gcvT and gcvH

711. 5,10-Methylenetetrahydrofolate:dUMP C-methyltransferase
   C00143 + C00365 => C00415 + C00364  (cytoplasm)
   Genes: thyA or thyB

712. Thymidylate 5'-phosphohydrolase
   C00001 + C00364 => C00009 + C00080 + C00214  (cytoplasm)
   Genes: yfkN or pynN

713. Hexanoyl-[acyl-carrier protein]:oxoacyl- and enoyl-reducing and
   C00080 + C00005 + C05748 => C00006 + C05749  (cytoplasm)
   Genes: fabL

714. (R)-2,3-Dihydroxy-3-methylpentanoate:NADP+ oxidoreductase
   C00006 + C06007 <=> C00080 + C00005 + C14463  (cytoplasm)
   Genes: ilvC

715. Octanoyl-[acyl-carrier protein]:malonyl-CoA
   C00080 + C00005 + C05751 => C00006 + C05752  (cytoplasm)
   Genes: fabL

716. 1-Deoxy-D-xylulose-5-phosphate isomeroreductase
   C00006 + C11434 <=> C00080 + C00005 + C11437  (cytoplasm)
   Genes: dxr

717. Octanoyl-[acyl-carrier protein]:malonyl-[acyl-carrier-protein]
   C00080 + C01209 + C05752 => C00011 + C00229 + C05753  (cytoplasm)
   Genes: (fabHA and fabF) or (fabHB and fabF)

718. Decanoyl-[acyl-carrier protein]:malonyl-CoA
   C00080 + C00004 + C05754 => C00003 + C05755  (cytoplasm)
   Genes: fabI or yrpB

719. Decanoyl-[acyl-carrier protein]:malonyl-[acyl-carrier-protein]
   C00080 + C01209 + C05755 => C00011 + C00229 + C05756  (cytoplasm)
   Genes: (fabHA and fabF) or (fabHB and fabF)

720. Prephenate:NAD+ oxidoreductase(decarboxylating)
   C00003 + C00254 => C00011 + C00004 + C01179  (cytoplasm)
   Genes: tyrA

721. Tetradecanoyl-[acyl-carrier protein]:malonyl-CoA
   C00080 + C00004 + C05760 => C00003 + C05761  (cytoplasm)
   Genes: fabI or yrpB

722. 3-Hydroxy-2-methylpropanoate:NAD+ oxidoreductase
   C00003 + C06001 <=> C00080 + C00004 + C06002  (cytoplasm)
   Genes: yfjR

723. Decanoyl-[acyl-carrier protein]:malonyl-CoA
   C00080 + C00005 + C05754 => C00006 + C05755  (cytoplasm)
   Genes: fabL

724. nitric oxide, NADPH2:oxygen oxidoreductase
   2 C00007 + C00005 + 2 C00533 <=> C00080 + C00006 + 2 C00244  (cytoplasm)
   Genes: hmpA

725. Tetradecanoyl-[acyl-carrier protein]:malonyl-CoA
   C00080 + C00005 + C05760 => C00006 + C05761  (cytoplasm)
   Genes: fabL

726. D-glucitol:NADP+ oxidoreductase
   C00006 + C00794 <=> C00080 + C00005 + C00247  (cytoplasm)

727. Tetradecanoyl-[acyl-carrier protein]:malonyl-[acyl-carrier-protein]
   C00080 + C01209 + C05761 => C00011 + C00229 + C05762  (cytoplasm)
   Genes: (fabHA and fabF) or (fabHB and fabF)

728. Hexadecanoyl-[acyl-carrier protein]:malonyl-CoA
   C00080 + C00004 + C05763 => C00003 + C05764  (cytoplasm)
   Genes: fabI or yrpB

729. 3-Oxooctodecanoyl-ACP:malonyl-[acyl-carrier-protein] C-acyltransferase (decarboxylating), EC 2.3.1.0
   C00080 + C01209 + C05764 => C00011 + C00229 + cpd11570  (cytoplasm)
   Genes: (fabHA and fabF) or (fabHB and fabF)

730. 3-Hydroxyoctodecanoyl-ACP:NADP+ oxidoreductase, EC 1.1.1.0
   C00080 + C00005 + cpd11570 <=> C00006 + cpd11571  (cytoplasm)
   Genes: fabG or efpI or ytkK

731. trans-Octodec-2-enoyl-ACP hydro-lyase, EC 4.2.1.0
   cpd11571 <=> C00001 + cpd11572  (cytoplasm)
   Genes: fabZ

732. (S)-Malate hydro-lyase
   C00149 <=> C00001 + C00122  (cytoplasm)
   Genes: fumC

733. N-(L-Argininosuccinate) arginie-lyase
   C03406 <=> C00122 + C00062  (cytoplasm)
   Genes: argH

734. rxn04712
   C00122 + C14098 => C14115  (cytoplasm)
   Genes: splB

735. fumarate transport in/out via proton symport, EC 2.A.56.-.-
   C00080 [extracellular] + C00122 [extracellular] <=> C00080 [cytoplasm] + C00122 [cytoplasm]
   Genes: dctB and dctP

736. Hexadecanoyl-[acyl-carrier protein:malonyl-CoA
   C00080 + C00005 + C05763 => C00006 + C05764  (cytoplasm)
   Genes: fabL

737. 5,6,7,8-tetrahydropteridine:NADPH+ oxidoreductase
   C00006 + C05650 <=> C00080 + C00005 + C05649  (cytoplasm)
   Genes: hypO or ydgI or ydfN or noxC

738. Octaprenyl-hydroxybenzoate decarboxylase
   C00080 + C05809 => C00011 + C05810  (cytoplasm)
   Genes: ubiX

739. Galactitol-1-phosphate:NAD oxidoreductase
   C00003 + C06311 <=> C00080 + C00004 + C01097  (cytoplasm)

740. ATP:D-tagatose-6-phosphate 1-phosphotransferase
   C00002 + C01097 => C00008 + C03785  (cytoplasm)
   Genes: pfkA or fruK

741. rxn03906
   2 C00080 + C00007 + C00004 + C03203 => C00001 + C00011 + C00003 + C03012  (cytoplasm)
   Genes: flvM

742. myo-Inositol 1-phosphate phosphahydrolase
   C00001 + C01177 => C00009 + C00080 + C00137  (cytoplasm)
   Genes: suhB

743. 1-Deoxy-D-xylulose-5-phosphate pyruvate-lyase (carboxylating)
   C00080 + C00022 + C00118 => C00011 + C11437  (cytoplasm)
   Genes: dxs

744. FMNH2:NADP+ oxidoreductase
   C00080 + C00005 + C00061 => C00006 + C01847  (cytoplasm)
   Genes: nfrAA or hypO or ydgI or ydfN or noxC

745. L-Arginine,NADPH:oxygen oxidoreductase (nitric-oxide-forming), EC 1.14.13.39
   3 C00007 + C00005 + 2 C00062 <=> 2 C00001 + C00080 + C00006 + 2 C00327 + 2 C00533  (cytoplasm)
   Genes: nosA

746. myo-Inositol 4-phosphate phosphahydrolase
   C00001 + C03546 => C00009 + C00080 + C00137  (cytoplasm)
   Genes: suhB

747. reduced-riboflavin:NADP+ oxidoreductase
   C00080 + C00255 + C00005 => C00006 + C01007  (cytoplasm)
   Genes: nfrAA or hypO or nfrAB or ydgI or ydfN or noxC

748. nitric oxide, NAD(P)H2:oxygen oxidoreductase
   2 C00007 + C00004 + 2 C00533 <=> C00080 + C00003 + 2 C00244  (cytoplasm)
   Genes: hmpA

749. rxn04456
   C00080 + C12248 => C00011 + C02350  (cytoplasm)

750. allantoin transport in via proton symport
   C00080 [extracellular] + C02350 [extracellular] <=> C00080 [cytoplasm] + C02350 [cytoplasm]
   Genes: pucI

751. rxn04457
   C00080 + C12248 => C00011 + C02348  (cytoplasm)

752. salicylate,NADH:oxygen oxidoreductase
   2 C00080 + C00007 + C00004 + C14088 => C00001 + C00011 + C00003 + C02923  (cytoplasm)
   Genes: flvM

753. 1D-myo-Inositol 3-phosphate phosphahydrolase
   C00001 + C04006 => C00009 + C00080 + C00137  (cytoplasm)
   Genes: suhB

754. salicylate,NADH:oxygen oxidoreductase
   2 C00080 + C00007 + C00004 + C14109 => C00001 + C00011 + C00003 + C14110  (cytoplasm)
   Genes: flvM

755. Xanthosine-5'-phosphate:L-glutamine amido-ligase (AMP-forming)
   C00001 + C00064 + C00002 + C00655 => C00013 + C00080 + C00025 + C00020 + C00144  (cytoplasm)
   Genes: guaA

756. GMP transport via proton symport
   C00080 [extracellular] + C00144 [extracellular] <=> C00080 [cytoplasm] + C00144 [cytoplasm]

757. salicylate,NADH:oxygen oxidoreductase
   2 C00080 + C00007 + C00004 + C14103 => C00001 + C00011 + C00003 + C06730  (cytoplasm)
   Genes: flvM

758. Nicotinamide amidohydrolase
   C00001 + C00153 => C00014 + C00253  (cytoplasm)
   Genes: pncA or yaaI

759. Nicotinate D-ribonucleoside:orthophosphate ribosyltransferase
   C00009 + C05841 <=> C00620 + C00253  (cytoplasm)
   Genes: pupG or deoD

760. NACUP
   C00253 [extracellular] <=> C00253 [cytoplasm]

761. N-Ribosylnicotinamide:orthophosphate ribosyltransferase
   C00009 + C03150 <=> C00620 + C00153  (cytoplasm)
   Genes: pupG or deoD

762. Purine nucleoside:orthophosphate ribosyltransferase
   C00009 + C00080 + C15586 <=> C00620 + C15587  (cytoplasm)
   Genes: deoD or pupG

763. Beta-cystathionase
   C00001 + C02291 => C00014 + C00022 + C00155  (cytoplasm)
   Genes: metC

764. S-Adenosyl-L-methionine:L-homocysteine S-methyltransferase
   C00019 + C00155 => C00080 + C00073 + C00021  (cytoplasm)
   Genes: ybgG

765. (S)-3-hydroxyacyl-CoA:NAD+ oxidoreductase
   C00003 + C14145 <=> C00080 + C00004 + C02232  (cytoplasm)
   Genes: fadN

766. dimethyallyl diphosphate:NADP+ oxidoreductase
   C00080 + C00005 + C11811 => C00001 + C00006 + C00235  (cytoplasm)
   Genes: ispH

767. Isopentenyl-diphosphate delta3-delta2-isomerase
   C00129 <=> C00235  (cytoplasm)
   Genes: fni

768. Dimethylallyl-diphosphate:isopentenyl-diphosphate
   C00129 + C00235 => C00013 + C00341  (cytoplasm)
   Genes: ispA

769. Geranyl-diphosphate:isopentenyl-diphosphate geranyltrans-transferase
   C00129 + C00341 => C00013 + C00448  (cytoplasm)
   Genes: ispA

770. Pyrophosphate transport in via proton symport
   C00013 [extracellular] + 2 C00080 [extracellular] <=> C00013 [cytoplasm] + 2 C00080 [cytoplasm]

771. 2,3-diketo-5-methylthiopentyl-1-phosphate enolase
   C00080 + C15651 => C15650  (cytoplasm)
   Genes: mtnW

772. rxn05116
   C00080 + C07335 => C00011 + C11638  (cytoplasm)

773. rxn07434
   C00080 + C00068 + C00671 => C00011 + C15978  (cytoplasm)
   Genes: bkdAB and bkdAA

774. rxn07435
   C15972 + C15978 <=> C00068 + C15979  (cytoplasm)
   Genes: bkdAB and bkdAA

775. enzyme N6-(dihydrolipoyl)lysine:NAD+ oxidoreductase
   C00003 + C15973 <=> C00080 + C00004 + C15972  (cytoplasm)
   Genes: pdhD or lpdV

776. ATP:lipoate adenylyltransferase
   C00080 + C00002 + C00725 => C00013 + C16238  (cytoplasm)
   Genes: lipM

777. rxn00418, EC 2.7.7.-
   C00080 + C00002 + C00065 => C00013 + C05820  (cytoplasm)
   Genes: aadK

778. ammonium-hydroxide:NADP+ oxidoreductase, EC 1.6.6.-, 1.7.1.15, 1.7.1.4
   5 C00080 + 3 C00004 + C00088 => 2 C00001 + C00014 + 3 C00003  (cytoplasm)
   Genes: nasE and nasD and nasC and nasB

779. CYSTATHIONINE-BETA-SYNTHASE-RXN
   C00155 + C00065 <=> C00001 + C02291  (cytoplasm)
   Genes: mccA

780. 4-Hydroxybenzoyl-CoA hydrolase
   C00001 + C02949 => C00080 + C00010 + C00156  (cytoplasm)
   Genes: yneP

781. acetyl-CoA:phosphinothricin N-acetyltransferase
   C00024 + C05042 <=> C00010 + C17952  (cytoplasm)
   Genes: ywnH

782. FACOAL140(ISO), EC 6.2.1.3
   C00080 + C00002 + C00010 + cpd11430 => C00013 + C00020 + cpd11435  (cytoplasm)
   Genes: lcfB or lcfA or ldeI or yhfT or pksJ or ydaB

783. isotetradecanoyl-glycerol-3-phosphate O-acyltransferase, EC 2.3.1.15
   C00093 + cpd11435 => C00010 + cpd15673  (cytoplasm)
   Genes: plsX and plsY

784. isotetradecanoyl-1-acylglycerol-3-phosphate O-acyltransferase, EC 2.3.1.51
   cpd11435 + cpd15673 => C00010 + cpd15679  (cytoplasm)
   Genes: plsC

Subsystem: Aminoacyl-tRNA biosynthesis